A KEGG organism pathway
Organism: Lactobacillus johnsonii FI9785 (Prokaryotes > Bacteria > Bacilli > Lactobacillus)
The steps and any description are KEGG's general ones. This genome's genes are matched to them by orthology.

Reaction sequence 1
1) Glycerone phosphate <=> D-Glyceraldehyde 3-phosphate. D-Glyceraldehyde 3-phosphate <=> Glycerone phosphate (R01015, EC 5.3.1.1). Catalysed by triosephosphate isomerase (TIM): tpi (FI9785_1334).
2) D-Glyceraldehyde 3-phosphate <=> 3-Phospho-D-glyceroyl phosphate. D-Glyceraldehyde 3-phosphate + Orthophosphate + NAD+ <=> 3-Phospho-D-glyceroyl phosphate + NADH + H+ (R01061, EC 1.2.1.12). Catalysed by glyceraldehyde 3-phosphate dehydrogenase (phosphorylating): gap (FI9785_1336).
3) 3-Phospho-D-glyceroyl phosphate <=> 3-Phospho-D-glycerate. ATP + 3-Phospho-D-glycerate <=> ADP + 3-Phospho-D-glyceroyl phosphate (R01512, EC 2.7.2.3). Catalysed by phosphoglycerate kinase: pgk (FI9785_1335).
4) 3-Phospho-D-glycerate <=> 2-Phospho-D-glycerate. 2-Phospho-D-glycerate <=> 3-Phospho-D-glycerate (R01518, EC 5.4.2.11). Catalysed by 2,3-bisphosphoglycerate-dependent phosphoglycerate mutase: gpm (FI9785_233), gpm1 (FI9785_407), pgam (FI9785_963).
5) 2-Phospho-D-glycerate <=> Phosphoenolpyruvate. 2-Phospho-D-glycerate <=> Phosphoenolpyruvate + H2O (R00658, EC 4.2.1.11). Catalysed by enolase 1/2/3: eno (FI9785_1333), eno (FI9785_851).
6) Phosphoenolpyruvate => Pyruvate. ATP + Pyruvate <=> ADP + Phosphoenolpyruvate (R00200, EC 2.7.1.40). Catalysed by pyruvate kinase: pyk (FI9785_1129).

Reaction sequence 2 (genes listed for only part of it)
1) alpha-D-Glucose => alpha-D-Glucose 6-phosphate. Reaction R01786 or R02189 or R09085. No gene is listed for this step.
2) alpha-D-Glucose 6-phosphate <=> D-Fructose 6-phosphate (R13199, EC 5.3.1.9). Catalysed by glucose-6-phosphate isomerase: pgi (FI9785_1286).
3) D-Fructose 6-phosphate => D-Fructose 1,6-bisphosphate. ATP + D-Fructose 6-phosphate <=> ADP + D-Fructose 1,6-bisphosphate (R00756, EC 2.7.1.11). Catalysed by 6-phosphofructokinase 1: pfk (FI9785_1130).
4) D-Fructose 1,6-bisphosphate <=> Glycerone phosphate + D-Glyceraldehyde 3-phosphate (R01068, EC 4.1.2.13). Catalysed by fructose-bisphosphate aldolase, class II: fba (FI9785_529).
5) Glycerone phosphate <=> D-Glyceraldehyde 3-phosphate. Reaction R01015 (tpi), as in step 1 of reaction sequence 1.
6) D-Glyceraldehyde 3-phosphate <=> 3-Phospho-D-glyceroyl phosphate. Reaction R01061 (gap), as in step 2 of reaction sequence 1.
7) 3-Phospho-D-glyceroyl phosphate <=> 3-Phospho-D-glycerate. Reaction R01512 (pgk), as in step 3 of reaction sequence 1.
8) 3-Phospho-D-glycerate <=> 2-Phospho-D-glycerate. Reaction R01518 (gpm, gpm1, pgam), as in step 4 of reaction sequence 1.
9) 2-Phospho-D-glycerate <=> Phosphoenolpyruvate. Reaction R00658 (eno), as in step 5 of reaction sequence 1.
10) Phosphoenolpyruvate => Pyruvate. Reaction R00200 (pyk), as in step 6 of reaction sequence 1.

Further reactions
  Oxaloacetate => Phosphoenolpyruvate. ATP + Oxaloacetate <=> ADP + Phosphoenolpyruvate + CO2 (R00341, EC 4.1.1.49). Catalysed by phosphoenolpyruvate carboxykinase (ATP): pckA (FI9785_216).
  alpha-D-Glucose <=> beta-D-Glucose (R01602, EC 5.1.3.3). Catalysed by aldose 1-epimerase: FI9785_1347.
  alpha-D-Glucose 6-phosphate <=> beta-D-Glucose 6-phosphate (R02739, EC 5.3.1.9). Catalysed by glucose-6-phosphate isomerase: pgi.
  alpha-D-Glucose 6-phosphate <=> beta-D-Fructose 6-phosphate (R02740, EC 5.3.1.9). Catalysed by glucose-6-phosphate isomerase: pgi.
  (S)-Lactate <=> Pyruvate. (S)-Lactate + NAD+ <=> Pyruvate + NADH + H+ (R00703, EC 1.1.1.27). Catalysed by L-lactate dehydrogenase: hicD (FI9785_1528), ldh (FI9785_337), ldh (FI9785_863).
  Ethanol <=> Acetaldehyde. Ethanol + NAD+ <=> Acetaldehyde + NADH + H+ (R00754, EC 1.1.1.1). Catalysed by acetaldehyde dehydrogenase / alcohol dehydrogenase: adhE (FI9785_1548).
  D-Glucose 1-phosphate <=> alpha-D-Glucose 6-phosphate (R00959, EC 5.4.2.2). Catalysed by phosphoglucomutase: pgm (FI9785_1346).
  Salicin 6-phosphate => beta-D-Glucose 6-phosphate. Salicin 6-phosphate + H2O <=> Salicyl alcohol + beta-D-Glucose 6-phosphate (R05134, EC 3.2.1.86). Catalysed by 6-phospho-beta-glucosidase: bglA4 (FI9785_1604), FI9785_260, bglA2 (FI9785_265), bglA3 (FI9785_270).
  Arbutin 6-phosphate => beta-D-Glucose 6-phosphate. Arbutin 6-phosphate + H2O <=> Hydroquinone + beta-D-Glucose 6-phosphate (R05133, EC 3.2.1.86). Catalysed by 6-phospho-beta-glucosidase: bglA4, FI9785_260, bglA2, bglA3.

Compounds on the reference map, across all species
Pyruvate; Acetyl-CoA; D-Glucose; Acetate; Oxaloacetate; Thiamin diphosphate; Phosphoenolpyruvate; Acetaldehyde; D-Fructose 6-phosphate; D-Glucose 1-phosphate; Glycerone phosphate; D-Glyceraldehyde 3-phosphate; (S)-Lactate; 3-Phospho-D-glycerate; beta-D-Glucose; 3-Phospho-D-glyceroyl phosphate; alpha-D-Glucose; D-Fructose 1,6-bisphosphate; Ethanol; 2-Phospho-D-glycerate; alpha-D-Glucose 6-phosphate; 2,3-Bisphospho-D-glycerate; beta-D-Glucose 6-phosphate; Salicin; 2-(alpha-Hydroxyethyl)thiamine diphosphate; Arbutin; Arbutin 6-phosphate; Salicin 6-phosphate; Enzyme N6-(lipoyl)lysine; Enzyme N6-(dihydrolipoyl)lysine; [Dihydrolipoyllysine-residue acetyltransferase] S-acetyldihydrolipoyllysine

The pathway described above: Glycolysis / Gluconeogenesis - Lactobacillus johnsonii FI9785
KEGG pathway ljf00010
Class: Metabolism > Carbohydrate metabolism

Glycolysis is the process of converting glucose into pyruvate and generating small amounts of ATP (energy) and NADH (reducing power). It is a central pathway that produces important precursor metabolites: six-carbon compounds of glucose-6P and fructose-6P and three-carbon compounds of glycerone-P, glyceraldehyde-3P, glycerate-3P, phosphoenolpyruvate, and pyruvate. Acetyl-CoA, another important precursor metabolite, is produced by oxidative decarboxylation of pyruvate. When the enzyme genes of this pathway are examined in completely sequenced genomes, the reaction steps of three-carbon compounds from glycerone-P to pyruvate form a conserved core module, which is found in almost all organisms and which sometimes contains operon structures in bacterial genomes. Gluconeogenesis is a synthesis pathway of glucose from noncarbohydrate precursors. It is essentially a reversal of glycolysis with minor variations of alternative paths.

Modules complete in this genome
  Glycolysis, core module involving three-carbon compounds (M00002)

Related pathways
  Citrate cycle (TCA cycle); Pentose phosphate pathway; Starch and sucrose metabolism; Pyruvate metabolism; Propanoate metabolism; Carbon fixation by Calvin cycle
